Glyoxylate Metabolism in Kurthia senegalensis type strain JC8E
Subsystem of EMBL GEMs Kurthia senegalensis type strain JC8E, a genome-scale metabolic model of Kurthia senegalensis type strain JC8E. It holds 3 reactions and 1 gene.
The model file names no subsystems; reactions are grouped by the subsystem or pathway that their identifiers have in BiGG, VMH, KEGG or MetaCyc, so a group may be only a fragment of its pathway.

- ATP + (R)-Glycerate => 3-Phospho-D-glycerate + ADP + H+ in the cytosol. Glycerate kinase (EC 2.7.1.31), no gene assigned.
- Glyoxylate + H+ + NADH => Glycolate + NAD+ in the cytosol. Glycolate dehydrogenase (NAD) (EC 1.1.1.79), encoded by WP_010302787.1.
- Glyoxylate + H+ + NADPH => Glycolate + NADP+ in the cytosol. Glycolate dehydrogenase (NADP) (EC 1.1.1.79), encoded by WP_010302787.1.